SRR9205822.asm1 (Gibbons-Lab/2021_microbiome_course_data): Reactions with no subsystem
Organism: an organism or community that the file does not name
46 reactions and 32 genes.

1. Aryl alcohol dehydrogenase
   Nicotinamide adenine dinucleotide - reduced + Phenylacetaldehyde <=> Nicotinamide adenine dinucleotide + Phenylethyl alcohol  (cytosol)

2. Phosphoadenylyl selenate reductase  thioredoxin
   3'-Phosphoadenylylselenate + Reduced thioredoxin => 2 H+ + Adenosine 3',5'-bisphosphate + Selenite + Oxidized thioredoxin  (cytosol)
   Genes: k141_92_154 or k141_95_106

3. Phosphomethylpyrimidine synthase
   5-amino-1-(5-phospho-D-ribosyl)imidazole + S-Adenosyl-L-methionine => 4-Amino-2-methyl-5-phosphomethylpyrimidine + Carbon monoxide + 5'-Deoxyadenosine + Formate + H+ + L-Methionine  (cytosol)
   Genes: k141_9_148

4. 4-amino-5-hydroxymethyl-2-methylpyrimidine 5-phosphotransferase (ATP)
   4-Amino-2-methyl-5-phosphomethylpyrimidine + ATP => 2-Methyl-4-amino-5-hydroxymethylpyrimidine diphosphate + ADP + H+  (cytosol)

5. Biomass reaction
   0.000223 10-Formyltetrahydrofolate + 0.513689 L-Alanine + 0.000223 S-Adenosyl-L-methionine + 0.295792 L-Arginine + 0.241055 L-Asparagine + 0.241055 L-Aspartate + 54.1248 ATP + 0.005205 Calcium + 0.005205 Chloride + 0.000576 Coenzyme A + 0.0001 Co2+ + 0.133508 CTP + 0.000709 Copper + 0.09158 L-Cysteine + 0.026166 DATP + 0.027017 DCTP + 0.027017 DGTP + 0.026166 DTTP + 0.000223 Flavin adenine dinucleotide oxidized + 0.006715 Fe2+ + 0.007808 Iron (Fe3+) + 0.26316 L-Glutamine + 0.26316 L-Glutamate + 0.612638 Glycine + 0.215096 GTP + 48.6015 H2O + 0.094738 L-Histidine + 0.290529 L-Isoleucine + 0.195193 Potassium + 0.450531 L-Leucine + 0.343161 L-Lysine + 0.153686 L-Methionine + 0.008675 Magnesium + 0.000223 5,10-Methylenetetrahydrofolate + 0.000691 Manganese + 0.0001 Menaquinol 8 + 0.001831 Nicotinamide adenine dinucleotide + 0.000447 Nicotinamide adenine dinucleotide phosphate + 0.185265 L-Phenylalanine + 0.221055 L-Proline + 0.000223 Pyridoxal 5'-phosphate + 0.000223 Riboflavin C17H20N4O6 + 0.215792 L-Serine + 0.004338 Sulfate + 0.000223 5,6,7,8-Tetrahydrofolate + 0.000223 Thiamine diphosphate + 0.253687 L-Threonine + 0.056843 L-Tryptophan + 0.137896 L-Tyrosine + 0.1 Undecaprenyl-diphospho-N-acetylmuramoyl-(N-acetylglucosamine)-L-ala-D-glu-meso-2,6-diaminopimeloyl-D-ala-D-ala + 0.144104 UTP + 0.423162 L-Valine + 0.000341 Zinc => 53.95 ADP + 53.95 H+ + 53.9457 Phosphate + 0.773903 Diphosphate  (cytosol)

6. Anthranilate synthase (NH3)
   Chorismate + Ammonia => Anthranilate + H2O + Pyruvate  (cytosol)
   Genes: k141_9_255 and k141_9_256

7. Pyruvate acetaldehydetransferase (decarboxylating)
   2 H+ + Pyruvate + Thiamine diphosphate => 2-(alpha-Hydroxyethyl)thiamine diphosphate + CO2  (cytosol)
   Genes: k141_63_96 and k141_8_43

8. 2-aceto-2-hydroxybutanoate synthase
   2-(alpha-Hydroxyethyl)thiamine diphosphate + 2-Oxobutanoate => (S)-2-Aceto-2-hydroxybutanoate + H+ + Thiamine diphosphate  (cytosol)
   Genes: k141_63_96 and k141_8_43

9. PDC
   2-(alpha-Hydroxyethyl)thiamine diphosphate <=> Acetaldehyde + Thiamine diphosphate  (cytosol)

10. Acetolactate synthase
   2-(alpha-Hydroxyethyl)thiamine diphosphate + Pyruvate => (S)-2-Acetolactate + H+ + Thiamine diphosphate  (cytosol)
   Genes: k141_63_96 and k141_8_43

11. L-alanine dehydrogenase
   2 H+ + Nicotinamide adenine dinucleotide - reduced + Ammonia + Pyruvate => L-Alanine + H2O + Nicotinamide adenine dinucleotide  (cytosol)
   Genes: k141_71_55

12. L-aspartate oxidase (deaminating; oxaloacetate)
   L-Aspartate + H2O + O2 => Hydrogen peroxide + H+ + Ammonia + Oxaloacetate  (cytosol)
   Genes: k141_83_62

13. Catalase  periplasm
   2 Hydrogen peroxide => 2 H2O + O2  (periplasm)
   Genes: k141_10_36

14. CTP synthase (NH3)
   ATP + Ammonia + UTP => ADP + CTP + H+ + Phosphate  (cytosol)
   Genes: k141_9_195

15. FGFT
   N2-Formyl-N1-(5-phospho-D-ribosyl)glycinamide + 2 H+ + 5,6,7,8-Tetrahydrofolate => N1-(5-Phospho-D-ribosyl)glycinamide + H2O + 5,10-Methenyltetrahydrofolate  (cytosol)
   Genes: k141_11_159 or k141_93_21

16. Flavodoxin reductase (NADPH), EC 1.19.1.1
   Flavodoxin (oxidized) - obsolete + H+ + Nicotinamide adenine dinucleotide phosphate - reduced => Flavodoxin (reduced) - obsolete + Nicotinamide adenine dinucleotide phosphate  (cytosol)
   Genes: k141_71_194 or k141_9_270

17. Aldose 1 epimerase
   D-Galactose <=> Alpha D galactose  (cytosol)
   Genes: k141_62_23

18. Galactokinase
   Alpha D galactose + ATP => ADP + Alpha-D-Galactose 1-phosphate + H+  (cytosol)
   Genes: k141_71_214

19. Glutamine synthetase
   ATP + L-Glutamate + Ammonia => ADP + L-Glutamine + Phosphate  (cytosol)
   Genes: k141_11_87 or k141_40_79

20. Glutamyl tRNA synthetase
   ATP + L-Glutamate + TRNA (Glu) => AMP + L-Glutamyl-tRNA(Glu) + Diphosphate  (cytosol)
   Genes: k141_73_62

21. Glutaredoxin reductase, EC 1.8.4.2
   Glutaredoxin (oxidized) + 2 Reduced glutathione => Glutaredoxin (reduced) + Oxidized glutathione  (cytosol)

22. Histidinol dehydrogenase
   L-Histidinol + Nicotinamide adenine dinucleotide => 2 H+ + L-Histidinal + Nicotinamide adenine dinucleotide - reduced  (cytosol)
   Genes: k141_12_106

23. Histidinal dehydrogenase
   H2O + L-Histidinal + Nicotinamide adenine dinucleotide => H+ + L-Histidine + Nicotinamide adenine dinucleotide - reduced  (cytosol)
   Genes: k141_12_106

24. 2C-methyl-D-erythritol 2,4 cyclodiphosphate dehydratase (FRDX)
   2-C-methyl-D-erythritol 2,4-cyclodiphosphate + 2 Reduced ferredoxin + H+ => 2 Oxidized ferredoxin + 1-hydroxy-2-methyl-2-(E)-butenyl 4-diphosphate + H2O  (cytosol)
   Genes: k141_62_44

25. NADH peroxidase, EC 1.11.1.1
   Hydrogen peroxide + H+ + Nicotinamide adenine dinucleotide - reduced => 2 H2O + Nicotinamide adenine dinucleotide  (cytosol)
   Genes: k141_95_202 or (k141_10_48 and k141_10_49)

26. NADH oxidase, EC 1.6.3.1, 1.6.3.3
   H+ + Nicotinamide adenine dinucleotide - reduced + O2 => Hydrogen peroxide + Nicotinamide adenine dinucleotide  (cytosol)
   Genes: k141_95_202

27. Naphthoate synthase a
   H+ + O-Succinylbenzoyl-CoA => 1,4-Dihydroxy-2-naphthoyl-CoA + H2O  (cytosol)
   Genes: k141_10_87

28. Naphthoate synthase b
   1,4-Dihydroxy-2-naphthoyl-CoA + H2O => Coenzyme A + 1,4-Dihydroxy-2-naphthoate + H+  (cytosol)

29. Pyrodoxine-5-phosphate synthase a
   Nicotinamide adenine dinucleotide + O-Phospho-4-hydroxy-L-threonine => 2-Amino-3-oxo-4-phosphonooxybutyrate + H+ + Nicotinamide adenine dinucleotide - reduced  (cytosol)
   Genes: k141_40_41

30. Pyrodoxine-5-phosphate synthase b
   2-Amino-3-oxo-4-phosphonooxybutyrate + H+ => 3-Amino-2-oxopropyl phosphate + CO2  (cytosol)

31. Pyrodoxine-5-phosphate synthase c
   3-Amino-2-oxopropyl phosphate + 1-deoxy-D-xylulose 5-phosphate <=> 2 H2O + H+ + Pyridoxine 5'-phosphate + Phosphate  (cytosol)
   Genes: k141_54_40

32. Thiazole phosphate synthesis
   S-Adenosyl-L-methionine + ATP + L-Cysteine + 1-deoxy-D-xylulose 5-phosphate + Nicotinamide adenine dinucleotide phosphate - reduced + L-Tyrosine => 4-Methyl-5-(2-phosphoethyl)-thiazole + L-Alanine + AMP + CO2 + 4-Cresol + 5'-Deoxyadenosine + 2 H2O + H+ + L-Methionine + Nicotinamide adenine dinucleotide phosphate + Diphosphate  (cytosol)
   Genes: k141_9_147

33. Tryptophan synthase
   C'-(3-Indolyl)-glycerol 3-phosphate => Glyceraldehyde 3-phosphate + Indole  (cytosol)
   Genes: k141_9_254 and k141_9_260

34. Tryptophan synthase
   Indole + L-Serine <=> H2O + L-Tryptophan  (cytosol)
   Genes: k141_9_254 and k141_9_260

35. Aromatic amino acid aminotransferase phenylalanine
   Indolepyruvate + L-Phenylalanine <=> Phenylpyruvate + L-Tryptophan  (cytosol)
   Genes: k141_95_185

36. Aromatic amino acid aminotransferase phenylalanine
   4-Methyl-2-oxopentanoate + L-Phenylalanine <=> L-Leucine + Phenylpyruvate  (cytosol)
   Genes: k141_95_185

37. Aromatic amino acid aminotransferase tryptophan
   4-Methyl-2-oxopentanoate + L-Tryptophan <=> Indolepyruvate + L-Leucine  (cytosol)
   Genes: k141_95_185

38. Aromatic amino acid aminotransferase tryptophan
   (S)-3-Methyl-2-oxopentanoate + L-Tryptophan <=> L-Isoleucine + Indolepyruvate  (cytosol)
   Genes: k141_95_185

39. Aromatic amino acid aminotransferase phenylalanine
   (S)-3-Methyl-2-oxopentanoate + L-Phenylalanine <=> L-Isoleucine + Phenylpyruvate  (cytosol)
   Genes: k141_95_185

40. Aromatic amino acid aminotransferase tyrosine
   (S)-3-Methyl-2-oxopentanoate + L-Tyrosine <=> 3-(4-Hydroxyphenyl)pyruvate + L-Isoleucine  (cytosol)
   Genes: k141_95_185

41. Aromatic amino acid aminotransferase tyrosine
   4-Methyl-2-oxopentanoate + L-Tyrosine <=> 3-(4-Hydroxyphenyl)pyruvate + L-Leucine  (cytosol)
   Genes: k141_95_185

42. Aromatic amino acid aminotransferase tyrosine
   Phenylpyruvate + L-Tyrosine <=> 3-(4-Hydroxyphenyl)pyruvate + L-Phenylalanine  (cytosol)
   Genes: k141_95_185

43. Aromatic amino acid aminotransferase tyrosine
   Indolepyruvate + L-Tyrosine <=> 3-(4-Hydroxyphenyl)pyruvate + L-Tryptophan  (cytosol)
   Genes: k141_95_185

44. Urease
   H2O + Urea => CO2 + 2 Ammonia  (cytosol)

45. Glycine oxidoreductase (NADH)
   Glyoxylate + 2 H+ + Nicotinamide adenine dinucleotide - reduced + Ammonia => Glycine + H2O + Nicotinamide adenine dinucleotide  (cytosol)
   Genes: k141_71_55

46. Glycine oxidase
   Glycine + H2O + O2 => Glyoxylate + Hydrogen peroxide + H+ + Ammonia  (cytosol)
   Genes: k141_9_147